One subsystem of AGORA2 Escherichia coli O111 H8 str CVM9634, a genome-scale metabolic model of Escherichia coli O111 H8 str CVM9634, version 2.01: 14 reactions and 13 genes.

1. 3,4-Dihydroxy-2-butanone-4-phosphate synthase, EC 4.1.99.12
   D-ribulose 5-phosphate(2-) => 3,4-dihydroxy-2-butanone 4-phosphate + Formate + H+  (cytosol)
   Genes: 1165944.3.871_6.peg

2. riboflavin synthase, EC 2.5.1.9
   4-(1-D-Ribitylamino)-5-aminouracil + 3,4-dihydroxy-2-butanone 4-phosphate => 6,7-Dimethyl-8-(1-D-ribityl)lumazine + 2 H2O + phosphate  (cytosol)
   Genes: 1165944.3.562_8.peg

3. riboflavin synthase, EC 2.5.1.9
   2 6,7-Dimethyl-8-(1-D-ribityl)lumazine => 4-(1-D-Ribitylamino)-5-aminouracil + Riboflavin  (cytosol)
   Genes: 1165944.3.2225_10.peg

4. Riboflavin Kinase, EC 2.7.1.26
   ATP + Riboflavin => ADP + FMN + H+  (cytosol)
   Genes: 1165944.3.241_19_17.peg

5. FMN Adenylyltransferase, EC 2.7.7.2
   ATP + FMN + H+ => FAD + Diphosphate  (cytosol)
   Genes: 1165944.3.241_19_17.peg

6. FMN reductase, EC 1.5.1.29
   FMN + H+ + NADH => Reduced FMN + NAD+  (cytosol)
   Genes: BC62_RS27870

7. diaminohydroxyphosphoribosylaminopryrimidine deaminase (25drapp), EC 3.5.4.26
   2,5-Diamino-6-(ribosylamino)-4-(3H)-pyrimidinone 5-phosphate + H2O + H+ => 5-Amino-6-(5-phosphoribosylamino)uracil + Ammonium  (cytosol)
   Genes: 1165944.3.563_2_5.peg

8. 5-amino-6-(5-phosphoribosylamino)uracil reductase, EC 1.1.1.193
   5-Amino-6-(5-phosphoribosylamino)uracil + H+ + NADPH => 5-Amino-6-(5-phosphoribitylamino)uracil + NADP+  (cytosol)
   Genes: 1165944.3.563_2_5.peg

9. pyrimidine phosphatase, EC 3.1.3.-
   5-Amino-6-(5-phosphoribitylamino)uracil + H2O => 4-(1-D-Ribitylamino)-5-aminouracil + phosphate  (cytosol)

10. Ferroxidase, EC 1.16.3.1
   4 Fe2+ + 4 H+ + O2 => 4 Fe3+ + 2 H2O  (cytosol)
   Genes: BC62_RS08970

11. GTP cyclohydrolase II, EC 3.5.4.25
   GTP + 3 H2O => 2,5-Diamino-6-hydroxy-4-(5-phosphoribosylamino)-pyrimidine + Formate + 2 H+ + Diphosphate  (cytosol)
   Genes: 1165944.3.5497.peg

12. diaminohydroxyphosphoribosylaminopyrimidine deaminase, EC 3.5.4.26
   2,5-Diamino-6-hydroxy-4-(5-phosphoribosylamino)-pyrimidine + H2O + H+ => 5-Amino-6-(5-phosphoribosylamino)uracil + Ammonium  (cytosol)
   Genes: BC62_RS02825 and BC62_RS02825

13. GTP diphosphokinase, EC 2.7.6.5
   ATP + GTP => AMP + Guanosine 3-diphosphate 5-triphosphate + H+  (cytosol)
   Genes: BC62_RS26005 or BC62_RS23510

14. 5-Nucleotidase (dTMP), EC 3.1.3.35, 3.1.3.5, 3.1.3.89
   H2O + NMN => phosphate + N-Ribosylnicotinamide  (cytosol)
   Genes: BC62_RS24295 or BC62_RS12555

Subsystem: Vitamin B2 metabolism